One subsystem of Path2Models BMID000000140679, a genome-scale metabolic model of Streptococcus parasanguinis (strain ATCC 15912 / DSM 6778 / CIP 104372 / LMG 14537): 2 reactions and 3 genes.
The model assigns no subsystems; reactions are grouped by the KEGG pathway of their KEGG reaction, so a group may be only a fragment of its pathway. Arrows are two-way because the pipeline did not curate directions.

1. acetaldehyde:NAD+ oxidoreductase (CoA-acetylating), EC 1.2.1.10
   H(+) + NADH(2-) + acetyl-CoA(4-) ⇌ CoA + acetaldehyde + NAD(+)  (intracellular)
   Genes: adhE or MetaCyc_GI5E_1582_MONOMER

2. 2-Hydroxy-5-methyl-cis,cis-muconate 2-Oxo-5-methyl-cis-muconate isomerase, EC 5.3.2.-
   2-Hydroxy-5-methyl-cis,cis-muconate ⇌ 5-methyl-2-oxo-3-hexene-1,6-dioate  (intracellular)
   Genes: HMPREF0833_RS02475

Subsystem: Xylene degradation